Vitamin B6 metabolism in Listeria monocytogenes serotype 1/2a str. 88-0478
Subsystem of 1196176.3 (emmamglass/PATHGENN), a genome-scale metabolic model of Listeria monocytogenes serotype 1/2a str. 88-0478. It holds 12 reactions and 10 genes.
The model file names no subsystems; reactions are grouped by the subsystem or pathway that their identifiers have in BiGG, VMH, KEGG or MetaCyc, so a group may be only a fragment of its pathway.
Gene identifiers with a prefix, such as halq:Hrr1229_015230, appear to be sequence matches in KEGG and can belong to other species.

1. PYRIDOXINE-4-DEHYDROGENASE-RXN (rxn38275_c), EC 1.1.1.65
   Pyridoxol + NADP <-> Pyridoxal + NADPH + H+  (cytosol)
   Genes: halq:Hrr1229_015230 or bur:Bcep18194_B2855 or sli:Slin_6541 or gma:AciX8_4547

2. Rxnbwi-11.D (rxn38691_c), EC 2.7.1.35
   ATP + Pyridoxal <-> Pyridoxal phosphate + ADP + H+  (cytosol)
   Genes: rsk:RSKD131_0231 or lmo:lmo0662

3. 2.7.1.35 (Plastidal) (rxn38692_c), EC 2.7.1.-
   ATP + Pyridoxol <-> Pyridoxine phosphate + ADP + H+  (cytosol)
   Genes: rsk:RSKD131_0231 or lmo:lmo0662

4. 1.4.3.5 (Plastidal) (rxn38693_c)
   O2 + Pyridoxine phosphate -> Pyridoxal phosphate + H2O2  (cytosol)
   Genes: metz:METMT2_0748

5. 2.7.1.35 (Plastidal) (rxn38694_c)
   PM + ATP <-> Pyridoxamine phosphate + ADP + H+  (cytosol)
   Genes: rsk:RSKD131_0231 or lmo:lmo0662

6. 1.4.3.5 (Plastidal) (rxn31960_c)
   H2O + O2 + Pyridoxamine phosphate -> NH3 + Pyridoxal phosphate + H2O2  (cytosol)
   Genes: metz:METMT2_0748

7. Pyridoxine:oxygen oxidoreductase (deaminating) (rxn01252_c), EC 1.1.3.12, 1.4.3.5
   O2 + Pyridoxol -> H2O2 + Pyridoxal  (cytosol)
   Genes: metz:METMT2_0748

8. Pyridoxamine:oxygen oxidoreductase (deaminating) (rxn01251_c), EC 1.4.3.5
   PM + H2O + O2 -> NH3 + H2O2 + Pyridoxal  (cytosol)
   Genes: metz:METMT2_0748

9. NAD-dependent threonine 4-phosphate dehydrogenase (rxn03951_c), EC 1.1.1.262
   4-(Phosphonooxy)-threonine + NAD <-> 2-Amino-3-oxo-4-phosphonooxybutyrate + NADH + H+  (cytosol)
   Genes: rhj:HZY79_12550

10. rxn05116 (rxn05116_c)
   H+ + 2-Amino-3-oxo-4-phosphonooxybutyrate -> 3-Amino-2-oxopropyl phosphate + CO2  (cytosol)
   Genes: rhj:HZY79_12550

11. O-Phospho-4-hydroxy-L-threonine:2-oxoglutarate aminotransferase (rxn03445_c), EC 2.6.1.52
   4-(Phosphonooxy)-threonine + 2-Oxoglutarate <-> 2-Oxo-3-hydroxy-4-phosphobutanoate + L-Glutamate  (cytosol)
   Genes: lmn:LM5578_0032

12. O-Phospho-4-hydroxy-L-threonine phospho-lyase (adding water) (rxn03446_c), EC 4.2.3.1
   H2O + 4-(Phosphonooxy)-threonine -> 4-Hydroxy-L-threonine + Phosphate  (cytosol)
   Genes: lmn:LM5578_2741